De Novo Triacylglycerol Biosynthesis TG(18:3(9Z,12Z,15Z)/18:4(6Z,9Z,12Z,15Z)/18:3(9Z,12Z,15Z)) (SMP0157932, PW159601)

Organism: Bos taurus
Category: Metabolite Pathway / Metabolic
Propagated by homology from SMP0025738

Description
A triglyceride (TG, triacylglycerol, TAG, or triacylglyceride) is an ester derived from glycerol and three fatty acids. Triglycerides are the main constituents of body fat in humans and other animals, as well as vegetable fat. They are also present in the blood to enable the bidirectional transference of adipose fat and blood glucose from the liver, and are a major component of human skin oils. (Wikipedia) De novo biosynthesis of triglycerides is also known as the phosphatidic acid pathway, and it is mainly associated with the liver and adipose tissue. All membrane-localized enzymes are coloured dark green in the image. First, dihydroxyacetone phosphate (or glycerone phosphate) from glycolysis is used by the cytosolic enzyme glycerol-3-phosphate dehydrogenase [NAD(+)] to synthesize sn-glycerol 3-phosphate. Second, the mitochondrial outer membrane enzyme glycerol-3-phosphate acyltransferase esterifies an acyl-group to the sn-1 position of sn-glycerol 3-phosphate to form 1-acyl-sn-glycerol 3-phosphate (lysophosphatidic acid or LPA). The next three steps are localized to the endoplasmic reticulum membrane. The enzyme 1-acyl-sn-glycerol-3-phosphate acyltransferase converts LPA into phosphatidic acid (1,2-diacyl-sn-glycerol 3-phosphate) by esterifying an acyl-group to the sn-2 position of the glycerol backbone. Next, magnesium-dependent phosphatidate phosphatase catalyzes the conversion of phosphatidic acid into diacylglycerol. Last, the enzyme diacylglycerol O-acyltransferase synthesizes triacylglycerol from diacylglycerol and a fatty acyl-CoA.

Proteins
Glycerol-3-phosphate dehydrogenase [NAD(+)], cytoplasmic (GPD1, Q5EA88)

Metabolites
Coenzyme A; DG(18:3(9Z,12Z,15Z)/18:4(6Z,9Z,12Z,15Z)/0:0); Dihydroxyacetone phosphate; Glycerol 3-phosphate; Hydrogen Ion; LysoPA(18:3(9Z,12Z,15Z)/0:0); NAD; NADH; PA(18:3(9Z,12Z,15Z)/18:4(6Z,9Z,12Z,15Z)); Phosphate; Stearidonoyl-CoA; TG(18:3(9Z,12Z,15Z)/18:4(6Z,9Z,12Z,15Z)/18:3(9Z,12Z,15Z)); Water; α-Linolenoyl-CoA

Reactions among these elements
1. Dihydroxyacetone phosphate + NADH => Glycerol 3-phosphate + NAD; catalyst: Glycerol-3-phosphate dehydrogenase [NAD(+)], cytoplasmic (GPD1)
2. α-Linolenoyl-CoA + Glycerol 3-phosphate => Coenzyme A + LysoPA(18:3(9Z,12Z,15Z)/0:0); catalyst: Glycerol-3-phosphate acyltransferase (GNPAT)
3. LysoPA(18:3(9Z,12Z,15Z)/0:0) + Stearidonoyl-CoA => Coenzyme A + PA(18:3(9Z,12Z,15Z)/18:4(6Z,9Z,12Z,15Z)); catalyst: 1-Acyl-sn-glycerol-3-phosphate acyltransferase (AGPAT1)
4. PA(18:3(9Z,12Z,15Z)/18:4(6Z,9Z,12Z,15Z)) + Water => DG(18:3(9Z,12Z,15Z)/18:4(6Z,9Z,12Z,15Z)/0:0) + Phosphate; catalyst: Phosphatidate phosphatase
5. DG(18:3(9Z,12Z,15Z)/18:4(6Z,9Z,12Z,15Z)/0:0) + α-Linolenoyl-CoA => TG(18:3(9Z,12Z,15Z)/18:4(6Z,9Z,12Z,15Z)/18:3(9Z,12Z,15Z)) + Coenzyme A; catalyst: Diacylglycerol O-acyltransferase

References
PMID 16305752, PMID 16276094, PMID 11860120, PMID 19393038, PMID 11827942, PMID 12077321